EMBL GEMs Citrobacter freundii CFNIH1: Glycerophospholipid metabolism (part 2 of 2)
Organism: Citrobacter freundii CFNIH1
223 reactions and 25 genes.
The model file names no subsystems; reactions are grouped by the subsystem or pathway that their identifiers have in BiGG, VMH, KEGG or MetaCyc, so a group may be only a fragment of its pathway.

118. Lysophospholipase L2 (2-acylglycerophosphotidate, n-C18:0) (LPLIPAL2A180), EC 3.1.1.5
   2-octadecanoyl-sn-glycerol 3-phosphate + H2O => Glycerol 3-phosphate + 2 H+ + Octadecanoate (n-C18:0)  (cytosol)
   Genes: WP_038634482.1

119. Lysophospholipase L2 (2-acylglycerophosphotidate, n-C18:1) (LPLIPAL2A181)
   2-octadec-11-enoyl-sn-glycerol 3-phosphate + H2O => Glycerol 3-phosphate + 2 H+ + Octadecenoate (n-C18:1)  (cytosol)
   Genes: WP_038634482.1

120. Lysophospholipase L2 (2-acylglycerophosphoethanolamine, n-C12:0) (LPLIPAL2E120)
   2-Acyl-sn-glycero-3-phosphoethanolamine (n-C12:0) + H2O => Dodecanoate (n-C12:0) + Sn-Glycero-3-phosphoethanolamine + H+  (cytosol)
   Genes: WP_038634482.1

121. Glycerophosphodiester phosphodiesterase (Glycerophosphoethanolamine) (GPDDA2), EC 3.1.4.46
   Sn-Glycero-3-phosphoethanolamine + H2O => Ethanolamine + Glycerol 3-phosphate + H+  (cytosol)
   Genes: WP_038634968.1 or WP_038642242.1

122. Lysophospholipase L2 (2-acylglycerophosphoethanolamine, n-C14:0) (LPLIPAL2E140)
   2-Acyl-sn-glycero-3-phosphoethanolamine (n-C14:0) + H2O => Sn-Glycero-3-phosphoethanolamine + H+ + Tetradecanoate (n-C14:0)  (cytosol)
   Genes: WP_038634482.1

123. Lysophospholipase L2 (2-acylglycerophosphoethanolamine, n-C14:1) (LPLIPAL2E141)
   2-Acyl-sn-glycero-3-phosphoethanolamine (n-C14:1) + H2O => Sn-Glycero-3-phosphoethanolamine + H+ + Tetradecenoate (n-C14:1)  (cytosol)
   Genes: WP_038634482.1

124. Lysophospholipase L2 (2-acylglycerophosphoethanolamine, n-C16:0) (LPLIPAL2E160), EC 3.1.1.5
   2-Acyl-sn-glycero-3-phosphoethanolamine (n-C16:0) + H2O => Sn-Glycero-3-phosphoethanolamine + H+ + Hexadecanoate (n-C16:0)  (cytosol)
   Genes: WP_038634482.1

125. Lysophospholipase L2 (2-acylglycerophosphoethanolamine, n-C16:1) (LPLIPAL2E161)
   2-Acyl-sn-glycero-3-phosphoethanolamine (n-C16:1) + H2O => Sn-Glycero-3-phosphoethanolamine + H+ + Hexadecenoate (n-C16:1)  (cytosol)
   Genes: WP_038634482.1

126. Lysophospholipase L2 (2-acylglycerophosphoethanolamine, n-C18:0) (LPLIPAL2E180), EC 3.1.1.5
   2-Acyl-sn-glycero-3-phosphoethanolamine (n-C18:0) + H2O => Sn-Glycero-3-phosphoethanolamine + H+ + Octadecanoate (n-C18:0)  (cytosol)
   Genes: WP_038634482.1

127. Lysophospholipase L2 (2-acylglycerophosphoethanolamine, n-C18:1) (LPLIPAL2E181)
   2-Acyl-sn-glycero-3-phosphoethanolamine (n-C18:1) + H2O => Sn-Glycero-3-phosphoethanolamine + H+ + Octadecenoate (n-C18:1)  (cytosol)
   Genes: WP_038634482.1

128. Lysophospholipase L2 (2-acylglycerophosphoglycerol, n-C12:0) (LPLIPAL2G120)
   2-Acyl-sn-glycero-3-phosphoglycerol (n-C12:0) + H2O => Dodecanoate (n-C12:0) + Glycerophosphoglycerol + H+  (cytosol)
   Genes: WP_038634482.1

129. Glycerophosphodiester phosphodiesterase (Glycerophosphoglycerol) (GPDDA4), EC 3.1.4.46
   Glycerophosphoglycerol + H2O => Glycerol + Glycerol 3-phosphate + H+  (cytosol)
   Genes: WP_038634968.1 or WP_038642242.1

130. Lysophospholipase L2 (2-acylglycerophosphoglycerol, n-C14:0) (LPLIPAL2G140)
   2-Acyl-sn-glycero-3-phosphoglycerol (n-C14:0) + H2O => Glycerophosphoglycerol + H+ + Tetradecanoate (n-C14:0)  (cytosol)
   Genes: WP_038634482.1

131. Lysophospholipase L2 (2-acylglycerophosphoglycerol, n-C14:1) (LPLIPAL2G141)
   2-Acyl-sn-glycero-3-phosphoglycerol (n-C14:1) + H2O => Glycerophosphoglycerol + H+ + Tetradecenoate (n-C14:1)  (cytosol)
   Genes: WP_038634482.1

132. Lysophospholipase L2 (2-acylglycerophosphoglycerol, n-C16:0) (LPLIPAL2G160)
   2-Acyl-sn-glycero-3-phosphoglycerol (n-C16:0) + H2O => Glycerophosphoglycerol + H+ + Hexadecanoate (n-C16:0)  (cytosol)
   Genes: WP_038634482.1

133. Lysophospholipase L2 (2-acylglycerophosphoglycerol, n-C16:1) (LPLIPAL2G161)
   2-Acyl-sn-glycero-3-phosphoglycerol (n-C16:1) + H2O => Glycerophosphoglycerol + H+ + Hexadecenoate (n-C16:1)  (cytosol)
   Genes: WP_038634482.1

134. Lysophospholipase L2 (2-acylglycerophosphoglycerol, n-C18:0) (LPLIPAL2G180)
   2-Acyl-sn-glycero-3-phosphoglycerol (n-C18:0) + H2O => Glycerophosphoglycerol + H+ + Octadecanoate (n-C18:0)  (cytosol)
   Genes: WP_038634482.1

135. Lysophospholipase L2 (2-acylglycerophosphoglycerol, n-C18:1) (LPLIPAL2G181)
   2-Acyl-sn-glycero-3-phosphoglycerol (n-C18:1) + H2O => Glycerophosphoglycerol + H+ + Octadecenoate (n-C18:1)  (cytosol)
   Genes: WP_038634482.1

136. Phosphatidylglycerol phosphate phosphatase (periplasm, n-C14:0) (PGPP120pp), EC 3.1.3.27
   H2O + Phosphatidylglycerophosphate (didodecanoyl, n-C12:0) => Phosphatidylglycerol (didodecanoyl, n-C12:0) + Phosphate  (periplasm)
   Genes: WP_038638206.1 or WP_038640956.1

137. Cardiolipin synthase (periplasmic, n-C12:0) (CLPNS120pp)
   2 Phosphatidylglycerol (didodecanoyl, n-C12:0) <=> Cardiolipin (tetradodecanoyl, n-C12:0) + Glycerol  (periplasm)
   Genes: WP_038639075.1 or WP_038639633.1 or WP_038641094.1

138. Cardiolipin hydrolase (periplasm, n-C12:0) (CLPNH120pp)
   Cardiolipin (tetradodecanoyl, n-C12:0) + H2O => H+ + 1,2-didodecanoyl-sn-glycerol 3-phosphate + Phosphatidylglycerol (didodecanoyl, n-C12:0)  (periplasm)

139. Phospholipase A1 (phosphatidate, n-C12:0) (periplasm) (PLIPA1A120pp), EC 3.1.1.32
   H2O + 1,2-didodecanoyl-sn-glycerol 3-phosphate => 2-dodecanoyl-sn-glycerol 3-phosphate + Dodecanoate (n-C12:0)  (periplasm)
   Genes: WP_038634493.1

140. Phospholipase A2 (phosphatidate, n-C12:0) (periplasm) (PLIPA2A120pp), EC 3.1.1.4
   H2O + 1,2-didodecanoyl-sn-glycerol 3-phosphate => 1-dodecanoyl-sn-glycerol 3-phosphate + Dodecanoate (n-C12:0) + H+  (periplasm)
   Genes: WP_038634493.1

141. Lysophospholipase L1 (2-acylglycerophosphotidate, n-C12:0) (periplasm) (LPLIPAL1A120pp), EC 3.1.1.5
   1-dodecanoyl-sn-glycerol 3-phosphate + H2O => Dodecanoate (n-C12:0) + Glycerol 3-phosphate + H+  (periplasm)
   Genes: WP_032932667.1

142. Phospholipase A1 (phosphatidylglycerol, n-C12:0) (periplasm) (PLIPA1G120pp)
   H2O + Phosphatidylglycerol (didodecanoyl, n-C12:0) => 2-Acyl-sn-glycero-3-phosphoglycerol (n-C12:0) + Dodecanoate (n-C12:0) + H+  (periplasm)
   Genes: WP_038634493.1

143. Phospholipase A2 (phosphatidylglycerol, n-C12:0) (periplasm) (PLIPA2G120pp)
   H2O + Phosphatidylglycerol (didodecanoyl, n-C12:0) => 1-Acyl-sn-glycero-3-phosphoglycerol (n-C12:0) + Dodecanoate (n-C12:0) + H+  (periplasm)
   Genes: WP_038634493.1

144. Lysophospholipase L1 (2-acylglycerophosphoglycerol, n-C12:0) (periplasm) (LPLIPAL1G120pp)
   1-Acyl-sn-glycero-3-phosphoglycerol (n-C12:0) + H2O => Dodecanoate (n-C12:0) + Glycerophosphoglycerol + H+  (periplasm)
   Genes: WP_032932667.1

145. Glycerophosphodiester phosphodiesterase (Glycerophosphoglycerol) (GPDDA4pp), EC 3.1.4.46
   Glycerophosphoglycerol + H2O => Glycerol + Glycerol 3-phosphate + H+  (periplasm)
   Genes: WP_038642242.1

146. Cardiolipin synthase (periplasmic, n-C14:0) (CLPNS140pp)
   2 Phosphatidylglycerol (ditetradecanoyl, n-C14:0) <=> Cardiolipin (tetratetradecanoyl, n-C14:0) + Glycerol  (periplasm)
   Genes: WP_038639075.1 or WP_038639633.1 or WP_038641094.1

147. Cardiolipin hydrolase (periplasm, n-C14:0) (CLPNH140pp)
   Cardiolipin (tetratetradecanoyl, n-C14:0) + H2O => H+ + 1,2-ditetradecanoyl-sn-glycerol 3-phosphate + Phosphatidylglycerol (ditetradecanoyl, n-C14:0)  (periplasm)

148. Phospholipase A1 (phosphatidate, n-C14:0) (periplasm) (PLIPA1A140pp), EC 3.1.1.32
   H2O + 1,2-ditetradecanoyl-sn-glycerol 3-phosphate => 2-tetradecanoyl-sn-glycerol 3-phosphate + Tetradecanoate (n-C14:0)  (periplasm)
   Genes: WP_038634493.1

149. Phospholipase A2 (phosphatidate, n-C14:0) (periplasm) (PLIPA2A140pp), EC 3.1.1.4
   H2O + 1,2-ditetradecanoyl-sn-glycerol 3-phosphate => 1-tetradecanoyl-sn-glycerol 3-phosphate + H+ + Tetradecanoate (n-C14:0)  (periplasm)
   Genes: WP_038634493.1

150. Lysophospholipase L1 (2-acylglycerophosphotidate, n-C14:0) (periplasm) (LPLIPAL1A140pp), EC 3.1.1.5
   1-tetradecanoyl-sn-glycerol 3-phosphate + H2O => Glycerol 3-phosphate + H+ + Tetradecanoate (n-C14:0)  (periplasm)
   Genes: WP_032932667.1

151. Phospholipase A1 (phosphatidylglycerol, n-C14:0) (periplasm) (PLIPA1G140pp)
   H2O + Phosphatidylglycerol (ditetradecanoyl, n-C14:0) => 2-Acyl-sn-glycero-3-phosphoglycerol (n-C14:0) + H+ + Tetradecanoate (n-C14:0)  (periplasm)
   Genes: WP_038634493.1

152. Phospholipase A2 (phosphatidylglycerol, n-C14:0) (periplasm) (PLIPA2G140pp)
   H2O + Phosphatidylglycerol (ditetradecanoyl, n-C14:0) => 1-Acyl-sn-glycero-3-phosphoglycerol (n-C14:0) + H+ + Tetradecanoate (n-C14:0)  (periplasm)
   Genes: WP_038634493.1

153. Lysophospholipase L1 (2-acylglycerophosphoglycerol, n-C14:0) (periplasm) (LPLIPAL1G140pp)
   1-Acyl-sn-glycero-3-phosphoglycerol (n-C14:0) + H2O => Glycerophosphoglycerol + H+ + Tetradecanoate (n-C14:0)  (periplasm)
   Genes: WP_032932667.1

154. Cardiolipin synthase (periplasmic, n-C14:1) (CLPNS141pp)
   2 Phosphatidylglycerol (ditetradec-7-enoyl, n-C14:1) <=> Cardiolipin (tetratetradec-7-enoyl, n-C14:1) + Glycerol  (periplasm)
   Genes: WP_038639075.1 or WP_038639633.1 or WP_038641094.1

155. Cardiolipin hydrolase (periplasm, n-C14:1) (CLPNH141pp)
   Cardiolipin (tetratetradec-7-enoyl, n-C14:1) + H2O => H+ + 1,2-ditetradec-7-enoyl-sn-glycerol 3-phosphate + Phosphatidylglycerol (ditetradec-7-enoyl, n-C14:1)  (periplasm)

156. Phospholipase A1 (phosphatidate, n-C14:1) (periplasm) (PLIPA1A141pp), EC 3.1.1.32
   H2O + 1,2-ditetradec-7-enoyl-sn-glycerol 3-phosphate => 2-tetradec-7-enoyl-sn-glycerol 3-phosphate + Tetradecenoate (n-C14:1)  (periplasm)
   Genes: WP_038634493.1

157. Phospholipase A2 (phosphatidate, n-C14:1) (periplasm) (PLIPA2A141pp), EC 3.1.1.4
   H2O + 1,2-ditetradec-7-enoyl-sn-glycerol 3-phosphate => 1-tetradec-7-enoyl-sn-glycerol 3-phosphate + H+ + Tetradecenoate (n-C14:1)  (periplasm)
   Genes: WP_038634493.1

158. Lysophospholipase L1 (2-acylglycerophosphotidate, n-C14:1) (periplasm) (LPLIPAL1A141pp), EC 3.1.1.5
   1-tetradec-7-enoyl-sn-glycerol 3-phosphate + H2O => Glycerol 3-phosphate + H+ + Tetradecenoate (n-C14:1)  (periplasm)
   Genes: WP_032932667.1

159. Phospholipase A1 (phosphatidylglycerol, n-C14:1) (periplasm) (PLIPA1G141pp)
   H2O + Phosphatidylglycerol (ditetradec-7-enoyl, n-C14:1) => 2-Acyl-sn-glycero-3-phosphoglycerol (n-C14:1) + H+ + Tetradecenoate (n-C14:1)  (periplasm)
   Genes: WP_038634493.1

160. Phospholipase A2 (phosphatidylglycerol, n-C14:1) (periplasm) (PLIPA2G141pp)
   H2O + Phosphatidylglycerol (ditetradec-7-enoyl, n-C14:1) => 1-Acyl-sn-glycero-3-phosphoglycerol (n-C14:1) + H+ + Tetradecenoate (n-C14:1)  (periplasm)
   Genes: WP_038634493.1

161. Lysophospholipase L1 (2-acylglycerophosphoglycerol, n-C14:1) (periplasm) (LPLIPAL1G141pp)
   1-Acyl-sn-glycero-3-phosphoglycerol (n-C14:1) + H2O => Glycerophosphoglycerol + H+ + Tetradecenoate (n-C14:1)  (periplasm)
   Genes: WP_032932667.1

162. Cardiolipin synthase (periplasmic, n-C16:0) (CLPNS160pp)
   2 Phosphatidylglycerol (dihexadecanoyl, n-C16:0) <=> Cardiolipin (tetrahexadecanoyl, n-C16:0) + Glycerol  (periplasm)
   Genes: WP_038639075.1 or WP_038639633.1 or WP_038641094.1

163. Cardiolipin hydrolase (periplasm, n-C16:0) (CLPNH160pp)
   Cardiolipin (tetrahexadecanoyl, n-C16:0) + H2O => H+ + 1,2-dihexadecanoyl-sn-glycerol 3-phosphate + Phosphatidylglycerol (dihexadecanoyl, n-C16:0)  (periplasm)

164. Phospholipase A1 (phosphatidate, n-C16:0) (periplasm) (PLIPA1A160pp), EC 3.1.1.32
   H2O + 1,2-dihexadecanoyl-sn-glycerol 3-phosphate => 2-hexadecanoyl-sn-glycerol 3-phosphate + Hexadecanoate (n-C16:0)  (periplasm)
   Genes: WP_038634493.1

165. Phospholipase A2 (phosphatidate, n-C16:0) (periplasm) (PLIPA2A160pp), EC 3.1.1.4
   H2O + 1,2-dihexadecanoyl-sn-glycerol 3-phosphate => 1-hexadecanoyl-sn-glycerol 3-phosphate + H+ + Hexadecanoate (n-C16:0)  (periplasm)
   Genes: WP_038634493.1

166. Lysophospholipase L1 (2-acylglycerophosphotidate, n-C16:0) (periplasm) (LPLIPAL1A160pp), EC 3.1.1.5
   1-hexadecanoyl-sn-glycerol 3-phosphate + H2O => Glycerol 3-phosphate + H+ + Hexadecanoate (n-C16:0)  (periplasm)
   Genes: WP_032932667.1

167. Phospholipase A1 (phosphatidylglycerol, n-C16:0) (periplasm) (PLIPA1G160pp)
   H2O + Phosphatidylglycerol (dihexadecanoyl, n-C16:0) => 2-Acyl-sn-glycero-3-phosphoglycerol (n-C16:0) + H+ + Hexadecanoate (n-C16:0)  (periplasm)
   Genes: WP_038634493.1

168. Phospholipase A2 (phosphatidylglycerol, n-C16:0) (periplasm) (PLIPA2G160pp)
   H2O + Phosphatidylglycerol (dihexadecanoyl, n-C16:0) => 1-Acyl-sn-glycero-3-phosphoglycerol (n-C16:0) + H+ + Hexadecanoate (n-C16:0)  (periplasm)
   Genes: WP_038634493.1

169. Lysophospholipase L1 (2-acylglycerophosphoglycerol, n-C16:0) (periplasm) (LPLIPAL1G160pp)
   1-Acyl-sn-glycero-3-phosphoglycerol (n-C16:0) + H2O => Glycerophosphoglycerol + H+ + Hexadecanoate (n-C16:0)  (periplasm)
   Genes: WP_032932667.1

170. Cardiolipin synthase (periplasmic, n-C16:1) (CLPNS161pp)
   2 Phosphatidylglycerol (dihexadec-9-enoyl, n-C16:1) <=> Cardiolipin (tetrahexadec-9-enoyl, n-C16:1) + Glycerol  (periplasm)
   Genes: WP_038639075.1 or WP_038639633.1 or WP_038641094.1

171. Cardiolipin hydrolase (periplasm, n-C16:1) (CLPNH161pp)
   Cardiolipin (tetrahexadec-9-enoyl, n-C16:1) + H2O => H+ + 1,2-dihexadec-9-enoyl-sn-glycerol 3-phosphate + Phosphatidylglycerol (dihexadec-9-enoyl, n-C16:1)  (periplasm)

172. Phosphatidate phosphatase (periplasmic, n-C16:1) (PAPA161pp)
   H2O + 1,2-dihexadec-9-enoyl-sn-glycerol 3-phosphate => 1,2-Diacyl-sn-glycerol (dihexadec-9-enoyl, n-C16:1) + Phosphate  (periplasm)
   Genes: WP_038640956.1

173. Phospholipase A1 (phosphatidate, n-C16:1) (periplasm) (PLIPA1A161pp)
   H2O + 1,2-dihexadec-9-enoyl-sn-glycerol 3-phosphate => 2-hexadec-9-enoyl-sn-glycerol 3-phosphate + Hexadecenoate (n-C16:1)  (periplasm)
   Genes: WP_038634493.1

174. Phospholipase A2 (phosphatidate, n-C16:1) (periplasm) (PLIPA2A161pp)
   H2O + 1,2-dihexadec-9-enoyl-sn-glycerol 3-phosphate => 1-hexadec-9-enoyl-sn-glycerol 3-phosphate + H+ + Hexadecenoate (n-C16:1)  (periplasm)
   Genes: WP_038634493.1

175. Lysophospholipase L1 (2-acylglycerophosphotidate, n-C16:1) (periplasm) (LPLIPAL1A161pp)
   1-hexadec-9-enoyl-sn-glycerol 3-phosphate + H2O => Glycerol 3-phosphate + H+ + Hexadecenoate (n-C16:1)  (periplasm)
   Genes: WP_032932667.1

176. Phospholipase A1 (phosphatidylglycerol, n-C16:1) (periplasm) (PLIPA1G161pp)
   H2O + Phosphatidylglycerol (dihexadec-9-enoyl, n-C16:1) => 2-Acyl-sn-glycero-3-phosphoglycerol (n-C16:1) + H+ + Hexadecenoate (n-C16:1)  (periplasm)
   Genes: WP_038634493.1

177. Phospholipase A2 (phosphatidylglycerol, n-C16:1) (periplasm) (PLIPA2G161pp)
   H2O + Phosphatidylglycerol (dihexadec-9-enoyl, n-C16:1) => 1-Acyl-sn-glycero-3-phosphoglycerol (n-C16:1) + H+ + Hexadecenoate (n-C16:1)  (periplasm)
   Genes: WP_038634493.1

178. Lysophospholipase L1 (2-acylglycerophosphoglycerol, n-C16:1) (periplasm) (LPLIPAL1G161pp)
   1-Acyl-sn-glycero-3-phosphoglycerol (n-C16:1) + H2O => Glycerophosphoglycerol + H+ + Hexadecenoate (n-C16:1)  (periplasm)
   Genes: WP_032932667.1

179. Cardiolipin synthase (periplasmic, n-C18:0) (CLPNS180pp)
   2 Phosphatidylglycerol (dioctadecanoyl, n-C18:0) <=> Cardiolipin (tetraoctadecanoyl, n-C18:0) + Glycerol  (periplasm)
   Genes: WP_038639075.1 or WP_038639633.1 or WP_038641094.1

180. Cardiolipin hydrolase (periplasm, n-C18:0) (CLPNH180pp)
   Cardiolipin (tetraoctadecanoyl, n-C18:0) + H2O => H+ + 1,2-dioctadecanoyl-sn-glycerol 3-phosphate + Phosphatidylglycerol (dioctadecanoyl, n-C18:0)  (periplasm)

181. Phospholipase A1 (phosphatidate, n-C18:0) (periplasm) (PLIPA1A180pp), EC 3.1.1.32
   H2O + 1,2-dioctadecanoyl-sn-glycerol 3-phosphate => 2-octadecanoyl-sn-glycerol 3-phosphate + Octadecanoate (n-C18:0)  (periplasm)
   Genes: WP_038634493.1

182. Phospholipase A2 (phosphatidate, n-C18:0) (periplasm) (PLIPA2A180pp), EC 3.1.1.4
   H2O + 1,2-dioctadecanoyl-sn-glycerol 3-phosphate => 1-octadecanoyl-sn-glycerol 3-phosphate + H+ + Octadecanoate (n-C18:0)  (periplasm)
   Genes: WP_038634493.1

183. Lysophospholipase L1 (2-acylglycerophosphotidate, n-C18:0) (periplasm) (LPLIPAL1A180pp), EC 3.1.1.5
   1-octadecanoyl-sn-glycerol 3-phosphate + H2O => Glycerol 3-phosphate + H+ + Octadecanoate (n-C18:0)  (periplasm)
   Genes: WP_032932667.1

184. Phospholipase A1 (phosphatidylglycerol, n-C18:0) (periplasm) (PLIPA1G180pp)
   H2O + Phosphatidylglycerol (dioctadecanoyl, n-C18:0) => 2-Acyl-sn-glycero-3-phosphoglycerol (n-C18:0) + H+ + Octadecanoate (n-C18:0)  (periplasm)
   Genes: WP_038634493.1

185. Phospholipase A2 (phosphatidylglycerol, n-C18:0) (periplasm) (PLIPA2G180pp)
   H2O + Phosphatidylglycerol (dioctadecanoyl, n-C18:0) => 1-Acyl-sn-glycero-3-phosphoglycerol (n-C18:0) + H+ + Octadecanoate (n-C18:0)  (periplasm)
   Genes: WP_038634493.1

186. Lysophospholipase L1 (2-acylglycerophosphoglycerol, n-C18:0) (periplasm) (LPLIPAL1G180pp)
   1-Acyl-sn-glycero-3-phosphoglycerol (n-C18:0) + H2O => Glycerophosphoglycerol + H+ + Octadecanoate (n-C18:0)  (periplasm)
   Genes: WP_032932667.1

187. Cardiolipin synthase (periplasmic, n-C18:1) (CLPNS181pp)
   2 Phosphatidylglycerol (dioctadec-11-enoyl, n-C18:1) <=> Cardiolipin (tetraoctadec-11-enoyl, n-C18:1) + Glycerol  (periplasm)
   Genes: WP_038639075.1 or WP_038639633.1 or WP_038641094.1

188. Cardiolipin hydrolase (periplasm, n-C18:1) (CLPNH181pp)
   Cardiolipin (tetraoctadec-11-enoyl, n-C18:1) + H2O => H+ + 1,2-dioctadec-11-enoyl-sn-glycerol 3-phosphate + Phosphatidylglycerol (dioctadec-11-enoyl, n-C18:1)  (periplasm)

189. Phosphatidate phosphatase (periplasmic, n-C18:1) (PAPA181pp)
   H2O + 1,2-dioctadec-11-enoyl-sn-glycerol 3-phosphate => 1,2-Diacyl-sn-glycerol (dioctadec-11-enoyl, n-C18:1) + Phosphate  (periplasm)
   Genes: WP_038640956.1

190. Phospholipase A1 (phosphatidate, n-C18:1) (periplasm) (PLIPA1A181pp)
   H2O + 1,2-dioctadec-11-enoyl-sn-glycerol 3-phosphate => 2-octadec-11-enoyl-sn-glycerol 3-phosphate + Octadecenoate (n-C18:1)  (periplasm)
   Genes: WP_038634493.1

191. Phospholipase A2 (phosphatidate, n-C18:1) (periplasm) (PLIPA2A181pp)
   H2O + 1,2-dioctadec-11-enoyl-sn-glycerol 3-phosphate => 1-octadec-11-enoyl-sn-glycerol 3-phosphate + H+ + Octadecenoate (n-C18:1)  (periplasm)
   Genes: WP_038634493.1

192. Lysophospholipase L1 (2-acylglycerophosphotidate, n-C18:1) (periplasm) (LPLIPAL1A181pp)
   1-octadec-11-enoyl-sn-glycerol 3-phosphate + H2O => Glycerol 3-phosphate + H+ + Octadecenoate (n-C18:1)  (periplasm)
   Genes: WP_032932667.1

193. Phospholipase A1 (phosphatidylglycerol, n-C18:1) (periplasm) (PLIPA1G181pp)
   H2O + Phosphatidylglycerol (dioctadec-11-enoyl, n-C18:1) => 2-Acyl-sn-glycero-3-phosphoglycerol (n-C18:1) + H+ + Octadecenoate (n-C18:1)  (periplasm)
   Genes: WP_038634493.1

194. Phospholipase A2 (phosphatidylglycerol, n-C18:1) (periplasm) (PLIPA2G181pp)
   H2O + Phosphatidylglycerol (dioctadec-11-enoyl, n-C18:1) => 1-Acyl-sn-glycero-3-phosphoglycerol (n-C18:1) + H+ + Octadecenoate (n-C18:1)  (periplasm)
   Genes: WP_038634493.1

195. Lysophospholipase L1 (2-acylglycerophosphoglycerol, n-C18:1) (periplasm) (LPLIPAL1G181pp)
   1-Acyl-sn-glycero-3-phosphoglycerol (n-C18:1) + H2O => Glycerophosphoglycerol + H+ + Octadecenoate (n-C18:1)  (periplasm)
   Genes: WP_032932667.1

196. Phosphatidylglycerol phosphate phosphatase (periplasm, n-C14:0) (PGPP140pp)
   H2O + Phosphatidylglycerophosphate (ditetradecanoyl, n-C14:0) => Phosphatidylglycerol (ditetradecanoyl, n-C14:0) + Phosphate  (periplasm)
   Genes: WP_038638206.1 or WP_038640956.1

197. Phosphatidylglycerol phosphate phosphatase (periplasm, n-C14:1) (PGPP141pp)
   H2O + Phosphatidylglycerophosphate (ditetradec-7-enoyl, n-C14:1) => Phosphatidylglycerol (ditetradec-7-enoyl, n-C14:1) + Phosphate  (periplasm)
   Genes: WP_038638206.1 or WP_038640956.1

198. Phosphatidylglycerol phosphate phosphatase (periplasm, n-C16:0) (PGPP160pp), EC 3.1.3.27
   H2O + Phosphatidylglycerophosphate (dihexadecanoyl, n-C16:0) => Phosphatidylglycerol (dihexadecanoyl, n-C16:0) + Phosphate  (periplasm)
   Genes: WP_038638206.1 or WP_038640956.1

199. Phosphatidylglycerol phosphate phosphatase (periplasm, n-C16:1) (PGPP161pp), EC 3.1.3.27
   H2O + Phosphatidylglycerophosphate (dihexadec-9-enoyl, n-C16:1) => Phosphatidylglycerol (dihexadec-9-enoyl, n-C16:1) + Phosphate  (periplasm)
   Genes: WP_038638206.1 or WP_038640956.1

200. Phosphatidylglycerol phosphate phosphatase (periplasm, n-C18:0) (PGPP180pp), EC 3.1.3.27
   H2O + Phosphatidylglycerophosphate (dioctadecanoyl, n-C18:0) => Phosphatidylglycerol (dioctadecanoyl, n-C18:0) + Phosphate  (periplasm)
   Genes: WP_038638206.1 or WP_038640956.1

201. Phosphatidylglycerol phosphate phosphatase (periplasm, n-C18:1) (PGPP181pp), EC 3.1.3.27
   H2O + Phosphatidylglycerophosphate (dioctadec-11-enoyl, n-C18:1) => Phosphatidylglycerol (dioctadec-11-enoyl, n-C18:1) + Phosphate  (periplasm)
   Genes: WP_038638206.1 or WP_038640956.1

202. Phospholipase A1 (phosphatidylethanolamine, n-C12:0) (periplasm) (PLIPA1E120pp)
   H2O + Phosphatidylethanolamine (didodecanoyl, n-C12:0) => 2-Acyl-sn-glycero-3-phosphoethanolamine (n-C12:0) + Dodecanoate (n-C12:0) + H+  (periplasm)
   Genes: WP_038634493.1

203. Phospholipase A1 (phosphatidylethanolamine, n-C14:0) (periplasm) (PLIPA1E140pp)
   H2O + Phosphatidylethanolamine (ditetradecanoyl, n-C14:0) => 2-Acyl-sn-glycero-3-phosphoethanolamine (n-C14:0) + H+ + Tetradecanoate (n-C14:0)  (periplasm)
   Genes: WP_038634493.1

204. Phospholipase A1 (phosphatidylethanolamine, n-C14:1) (periplasm) (PLIPA1E141pp)
   H2O + Phosphatidylethanolamine (ditetradec-7-enoyl, n-C14:1) => 2-Acyl-sn-glycero-3-phosphoethanolamine (n-C14:1) + H+ + Tetradecenoate (n-C14:1)  (periplasm)
   Genes: WP_038634493.1

205. Phospholipase A1 (phosphatidylethanolamine, n-C16:0) (periplasm) (PLIPA1E160pp), EC 3.1.1.32
   H2O + Phosphatidylethanolamine (dihexadecanoyl, n-C16:0) => 2-Acyl-sn-glycero-3-phosphoethanolamine (n-C16:0) + H+ + Hexadecanoate (n-C16:0)  (periplasm)
   Genes: WP_038634493.1

206. Phospholipase A1 (phosphatidylethanolamine, n-C16:1) (periplasm) (PLIPA1E161pp)
   H2O + Phosphatidylethanolamine (dihexadec-9enoyl, n-C16:1) => 2-Acyl-sn-glycero-3-phosphoethanolamine (n-C16:1) + H+ + Hexadecenoate (n-C16:1)  (periplasm)
   Genes: WP_038634493.1

207. Phospholipase A1 (phosphatidylethanolamine, n-C18:0) (periplasm) (PLIPA1E180pp), EC 3.1.1.32
   H2O + Phosphatidylethanolamine (dioctadecanoyl, n-C18:0) => 2-Acyl-sn-glycero-3-phosphoethanolamine (n-C18:0) + H+ + Octadecanoate (n-C18:0)  (periplasm)
   Genes: WP_038634493.1

208. Phospholipase A1 (phosphatidylethanolamine, n-C18:1) (periplasm) (PLIPA1E181pp)
   H2O + Phosphatidylethanolamine (dioctadec-11-enoyl, n-C18:1) => 2-Acyl-sn-glycero-3-phosphoethanolamine (n-C18:1) + H+ + Octadecenoate (n-C18:1)  (periplasm)
   Genes: WP_038634493.1

209. Phospholipase A2 (phosphatidylethanolamine, n-C12:0) (periplasm) (PLIPA2E120pp)
   H2O + Phosphatidylethanolamine (didodecanoyl, n-C12:0) => 1-Acyl-sn-glycero-3-phosphoethanolamine (n-C12:0) + Dodecanoate (n-C12:0) + H+  (periplasm)
   Genes: WP_038634493.1

210. Lysophospholipase L1 (2-acylglycerophosphoethanolamine, n-C12:0) (periplasm) (LPLIPAL1E120pp)
   1-Acyl-sn-glycero-3-phosphoethanolamine (n-C12:0) + H2O => Dodecanoate (n-C12:0) + Sn-Glycero-3-phosphoethanolamine + H+  (periplasm)
   Genes: WP_032932667.1

211. Glycerophosphodiester phosphodiesterase (Glycerophosphoethanolamine) (GPDDA2pp), EC 3.1.4.46
   Sn-Glycero-3-phosphoethanolamine + H2O => Ethanolamine + Glycerol 3-phosphate + H+  (periplasm)
   Genes: WP_038642242.1

212. Phospholipase A2 (phosphatidylethanolamine, n-C14:0) (periplasm) (PLIPA2E140pp)
   H2O + Phosphatidylethanolamine (ditetradecanoyl, n-C14:0) => 1-Acyl-sn-glycero-3-phosphoethanolamine (n-C14:0) + H+ + Tetradecanoate (n-C14:0)  (periplasm)
   Genes: WP_038634493.1

213. Lysophospholipase L1 (2-acylglycerophosphoethanolamine, n-C14:0) (periplasm) (LPLIPAL1E140pp)
   1-Acyl-sn-glycero-3-phosphoethanolamine (n-C14:0) + H2O => Sn-Glycero-3-phosphoethanolamine + H+ + Tetradecanoate (n-C14:0)  (periplasm)
   Genes: WP_032932667.1

214. Phospholipase A2 (phosphatidylethanolamine, n-C14:1) (periplasm) (PLIPA2E141pp)
   H2O + Phosphatidylethanolamine (ditetradec-7-enoyl, n-C14:1) => 1-Acyl-sn-glycero-3-phosphoethanolamine (n-C14:1) + H+ + Tetradecenoate (n-C14:1)  (periplasm)
   Genes: WP_038634493.1

215. Lysophospholipase L1 (2-acylglycerophosphoethanolamine, n-C14:1) (periplasm) (LPLIPAL1E141pp)
   1-Acyl-sn-glycero-3-phosphoethanolamine (n-C14:1) + H2O => Sn-Glycero-3-phosphoethanolamine + H+ + Tetradecenoate (n-C14:1)  (periplasm)
   Genes: WP_032932667.1

216. Phospholipase A2 (phosphatidylethanolamine, n-C16:0) (periplasm) (PLIPA2E160pp)
   H2O + Phosphatidylethanolamine (dihexadecanoyl, n-C16:0) => 1-Acyl-sn-glycero-3-phosphoethanolamine (n-C16:0) + H+ + Hexadecanoate (n-C16:0)  (periplasm)
   Genes: WP_038634493.1

217. Lysophospholipase L1 (2-acylglycerophosphoethanolamine, n-C16:0) (periplasm) (LPLIPAL1E160pp)
   1-Acyl-sn-glycero-3-phosphoethanolamine (n-C16:0) + H2O => Sn-Glycero-3-phosphoethanolamine + H+ + Hexadecanoate (n-C16:0)  (periplasm)
   Genes: WP_032932667.1

218. Phospholipase A2 (phosphatidylethanolamine, n-C16:1) (periplasm) (PLIPA2E161pp)
   H2O + Phosphatidylethanolamine (dihexadec-9enoyl, n-C16:1) => 1-Acyl-sn-glycero-3-phosphoethanolamine (n-C16:1) + H+ + Hexadecenoate (n-C16:1)  (periplasm)
   Genes: WP_038634493.1

219. Lysophospholipase L1 (2-acylglycerophosphoethanolamine, n-C16:1) (periplasm) (LPLIPAL1E161pp)
   1-Acyl-sn-glycero-3-phosphoethanolamine (n-C16:1) + H2O => Sn-Glycero-3-phosphoethanolamine + H+ + Hexadecenoate (n-C16:1)  (periplasm)
   Genes: WP_032932667.1

220. Phospholipase A2 (phosphatidylethanolamine, n-C18:0) (periplasm) (PLIPA2E180pp)
   H2O + Phosphatidylethanolamine (dioctadecanoyl, n-C18:0) => 1-Acyl-sn-glycero-3-phosphoethanolamine (n-C18:0) + H+ + Octadecanoate (n-C18:0)  (periplasm)
   Genes: WP_038634493.1

221. Lysophospholipase L1 (2-acylglycerophosphoethanolamine, n-C18:0) (periplasm) (LPLIPAL1E180pp)
   1-Acyl-sn-glycero-3-phosphoethanolamine (n-C18:0) + H2O => Sn-Glycero-3-phosphoethanolamine + H+ + Octadecanoate (n-C18:0)  (periplasm)
   Genes: WP_032932667.1

222. Phospholipase A2 (phosphatidylethanolamine, n-C18:1) (periplasm) (PLIPA2E181pp)
   H2O + Phosphatidylethanolamine (dioctadec-11-enoyl, n-C18:1) => 1-Acyl-sn-glycero-3-phosphoethanolamine (n-C18:1) + H+ + Octadecenoate (n-C18:1)  (periplasm)
   Genes: WP_038634493.1

223. Lysophospholipase L1 (2-acylglycerophosphoethanolamine, n-C18:1) (periplasm) (LPLIPAL1E181pp)
   1-Acyl-sn-glycero-3-phosphoethanolamine (n-C18:1) + H2O => Sn-Glycero-3-phosphoethanolamine + H+ + Octadecenoate (n-C18:1)  (periplasm)
   Genes: WP_032932667.1